PWY-8425 in an organism or community that the file does not name
Subsystem of ecoli_k12 (kshitijtandon/fisabio-gapseq-workshop), a genome-scale metabolic model of an organism or community that the file does not name. It holds 5 reactions and 5 genes.

1. Acetyl-CoA:acetyl-CoA C-acetyltransferase, EC 2.3.1.16, 2.3.1.9
   2 Acetyl-CoA <=> CoA + Acetoacetyl-CoA  (cytosol)
   Genes: NP_415915.1 or NP_416728.1 or NP_416844.1 or NP_417321.2 or YP_026272.1

2. butanoyl-CoA:acetyl-CoA C-butanoyltransferase, EC 2.3.1.16, 2.3.1.9
   Acetyl-CoA + Butyryl-CoA <=> CoA + 3-Oxohexanoyl-CoA  (cytosol)
   Genes: NP_415915.1 or NP_416728.1 or NP_416844.1 or NP_417321.2 or YP_026272.1

3. (S)-3-Hydroxybutanoyl-CoA hydro-lyase, EC 4.2.1.55
   (S)-3-Hydroxybutyryl-CoA <=> H2O + Crotonyl-CoA  (cytosol)

4. (3R)-3-Hydroxybutanoyl-CoA hydro-lyase, EC 4.2.1.55
   (R)-3-Hydroxybutanoyl-CoA <=> H2O + Crotonyl-CoA  (cytosol)

5. rxn03874, EC 4.2.1.55
   H2O + H+ + Crotonyl-CoA <=> 3-Hydroxybutanoyl-CoA  (cytosol)

Genes: NP_415915.1, NP_416728.1, NP_416844.1, NP_417321.2, YP_026272.1